Cardiolipin Biosynthesis CL(16:1(9Z)/22:6(4Z,7Z,10Z,13Z,16Z,19Z)/18:2(9Z,12Z)/22:6(4Z,7Z,10Z,13Z,16Z,19Z)) (SMP0093377, PW094398)

Organism: Rattus norvegicus
Category: Metabolic

Description
Cardiolipin (CL) is an important component of the inner mitochondrial membrane where it constitutes about 20% of the total lipid composition. It is essential for the optimal function of numerous enzymes that are involved in mitochondrial energy metabolism (Wikipedia). Cardiolipin biosynthesis occurs mainly in the mitochondria, but there also exists an alternative synthesis route for CDP-diacylglycerol that takes place in the endoplasmic reticulum. This second route may supplement this pathway. All membrane-localized enzymes are coloured dark green in the image. First, dihydroxyacetone phosphate (or glycerone phosphate) from glycolysis is used by the cytosolic enzyme glycerol-3-phosphate dehydrogenase [NAD(+)] to synthesize sn-glycerol 3-phosphate. Second, the mitochondrial outer membrane enzyme glycerol-3-phosphate acyltransferase esterifies an acyl-group to the sn-1 position of sn-glycerol 3-phosphate to form 1-acyl-sn-glycerol 3-phosphate (lysophosphatidic acid or LPA). Third, the enzyme 1-acyl-sn-glycerol-3-phosphate acyltransferase converts LPA into phosphatidic acid (PA or 1,2-diacyl-sn-glycerol 3-phosphate) by esterifying an acyl-group to the sn-2 position of the glycerol backbone. PA is then transferred to the inner mitochondrial membrane to continue cardiolipin synthesis. Fourth, magnesium-dependent phosphatidate cytidylyltransferase catalyzes the conversion of PA into CDP-diacylglycerol. Fifth, CDP-diacylglycerol--glycerol-3-phosphate 3-phosphatidyltransferase synthesizes phosphatidylglycerophosphate (PGP). Sixth, phosphatidylglycerophosphatase and protein-tyrosine phosphatase dephosphorylates PGP to form phosphatidylglycerol (PG). Last, cardiolipin synthase catalyzes the synthesis of cardiolipin by transferring a phosphatidyl group from a second CDP-diacylglycerol to PG. It requires a divalent metal cation cofactor.

Steps
1. NADH + Dihydroxyacetone phosphate + Hydrogen Ion => NAD + Glycerol 3-phosphate; enzyme: Glycerol-3-phosphate dehydrogenase [NAD(+)], cytoplasmic (Gpd1l)
2. Palmitoleyl-CoA + Glycerol 3-phosphate => Coenzyme A + LPA(16:1(9Z)/0:0); enzyme: Glycerol-3-phosphate acyltransferase 2, mitochondrial (Gpat2)
3. Docosahexaenoyl-CoA + LPA(16:1(9Z)/0:0) => Coenzyme A + PA(16:1(9Z)/22:6(4Z,7Z,10Z,13Z,16Z,19Z)); enzyme: 1-acylglycerol-3-phosphate O-acyltransferase 1
4. Transport: PA(16:1(9Z)/22:6(4Z,7Z,10Z,13Z,16Z,19Z)) [Mitochondrial Outer Membrane] => PA(16:1(9Z)/22:6(4Z,7Z,10Z,13Z,16Z,19Z)) [Mitochondrial Inner Membrane]
5. PA(16:1(9Z)/22:6(4Z,7Z,10Z,13Z,16Z,19Z)) + Cytidine triphosphate => CDP-DG(16:1(9Z)/22:6(4Z,7Z,10Z,13Z,16Z,19Z)) + Pyrophosphate; enzyme: Phosphatidate cytidylyltransferase (Cds2); EC 2.7.7.41
6. CDP-DG(16:1(9Z)/22:6(4Z,7Z,10Z,13Z,16Z,19Z)) + Glycerol 3-phosphate => PGP(16:1(9Z)/22:6(4Z,7Z,10Z,13Z,16Z,19Z)) + Cytidine monophosphate; enzyme: CDP-diacylglycerol--glycerol-3-phosphate 3-phosphatidyltransferase (Pgs1); EC 2.7.8.5
7. PGP(16:1(9Z)/22:6(4Z,7Z,10Z,13Z,16Z,19Z)) + Water => PG(16:1(9Z)/22:6(4Z,7Z,10Z,13Z,16Z,19Z)) + Phosphate; enzyme: Phosphatidylglycerophosphatase and protein-tyrosine phosphatase 1 (Ptpmt1)
8. CDP-DG(18:2(9Z,12Z)/22:6(4Z,7Z,10Z,13Z,16Z,19Z)) + PG(16:1(9Z)/22:6(4Z,7Z,10Z,13Z,16Z,19Z)) => Cytidine monophosphate + CL(16:1(9Z)/22:6(4Z,7Z,10Z,13Z,16Z,19Z)/18:2(9Z,12Z)/22:6(4Z,7Z,10Z,13Z,16Z,19Z)); enzyme: Cardiolipin synthase (CMP-forming) (Crls1)

Linked pathways
Glycolysis via Dihydroxyacetone phosphate

Proteins
Phosphatidate cytidylyltransferase (Cds2, G3V8W2); Phosphatidylglycerophosphatase and protein-tyrosine phosphatase 1 (Ptpmt1, G3V7B6); CDP-diacylglycerol--glycerol-3-phosphate 3-phosphatidyltransferase (Pgs1, D4A5W8); Cardiolipin synthase (CMP-forming) (Crls1, Q5U2V5); Glycerol-3-phosphate dehydrogenase [NAD(+)] (Gpd1l, D3ZAP9); Glycerol-3-phosphate acyltransferase 2, mitochondrial (Gpat2, D3ZI76); 1-acylglycerol-3-phosphate O-acyltransferase 1

Metabolites
CDP-DG(16:1(9Z)/22:6(4Z,7Z,10Z,13Z,16Z,19Z)); CDP-DG(18:2(9Z,12Z)/22:6(4Z,7Z,10Z,13Z,16Z,19Z)); CL(16:1(9Z)/22:6(4Z,7Z,10Z,13Z,16Z,19Z)/18:2(9Z,12Z)/22:6(4Z,7Z,10Z,13Z,16Z,19Z)); Coenzyme A; Cytidine monophosphate; Cytidine triphosphate; Dihydroxyacetone phosphate; Docosahexaenoyl-CoA; Glycerol 3-phosphate; Hydrogen Ion; LPA(16:1(9Z)/0:0); NAD; NADH; PA(16:1(9Z)/22:6(4Z,7Z,10Z,13Z,16Z,19Z)); PG(16:1(9Z)/22:6(4Z,7Z,10Z,13Z,16Z,19Z)); PGP(16:1(9Z)/22:6(4Z,7Z,10Z,13Z,16Z,19Z)); Palmitoleyl-CoA; Phosphate; Pyrophosphate; Water